Model Exported from COBRA Toolbox (emilpaulitz/PCM): Lightreactions
Organism: an organism or community that the file does not name
7 reactions and 65 genes.

reaction | equation | compartment | EC | gene rule | PMID
R00086: ATP phosphohydrolase | H2O, water + Adenosine 5-triphosphate → Adenosine 5-diphosphate + Orthophosphate + H+, proton | chloroplast | 3.6.1.5, 3.6.1.8, 3.6.1.15, 3.6.1.-, 7.1.2.2 | At1g20020 and lcl_JAAGAX010000006.1_prot_KAF2312400.1_137 | -
ATPase_h | Adenosine 5-diphosphate [chloroplast] + Orthophosphate [chloroplast] + 4 H+, proton [thylakoidLumen] ⇌ H2O, water [chloroplast] + Adenosine 5-triphosphate [chloroplast] + 3 H+, proton [chloroplast] | several | 3.6.3.14 | atpA_GeneID:10351898_ATP_synthase_CF1_alpha_subunit and atpF_GeneID:10351897_ATP_synthase_CF0_B_subunit and atpH_GeneID:10351896_ATP_synthase_CF0_C_subunit and atpI_GeneID:10351895_ATP_synthase_CF0_A_subunit and atpE_GeneID:10351982_ATP_synthase_CF1_epsilon_subunit and atpB_GeneID:10351911_ATP_synthase_CF1_beta_subunit | -
PSII_h: photosystem II | 2 H2O, water [chloroplast] + 4 H+, proton [chloroplast] + 4 Photon [chloroplast] + 2 Plastoquinone-9 [chloroplast] → O2, oxygen [chloroplast] + 2 Plastoquinol-9 [chloroplast] + 4 H+, proton [thylakoidLumen] | several | 1.10.3.9 | (psbA_GeneID:10351963_photosystem_II_protein_D1 and psbK_GeneID:10351965_photosystem_II_protein_K and psbI_GeneID:10351889_photosystem_II_protein_I and psbM_GeneID:10351969_photosystem_II_protein_M and psbD_GeneID:10351973_photosystem_II_protein_D2 and psbC_GeneID:10351900_photosystem_II_44_kDa_protein and psbZ_GeneID:10351974_photosystem_II_protein_Z and psbJ_GeneID:10351918_photosystem_II_protein_J and psbL_GeneID:10351919_photosystem_II_protein_L and psbF_GeneID:10351920_photosystem_II_protein_VI and psbE_GeneID:10351921_photosystem_II_protein_V and psbB_GeneID:10351929_photosystem_II_47_kDa_protein and psbT_GeneID:10351930_photosystem_II_protein_T and psbN_GeneID:10351931_photosystem_II_protein_N and psbH_GeneID:10351932_photosystem_II_phosphoprotein and At1g06680 and lcl_JAAGAX010000015.1_prot_KAF2291427.1_1287 and At1g67740 and At1g79040 and At2g06520 and At2g30570 and At3g21055 and At3g50820 and At4g05180) or (psbA_GeneID:10351963_photosystem_II_protein_D1 and psbK_GeneID:10351965_photosystem_II_protein_K and psbI_GeneID:10351889_photosystem_II_protein_I and psbM_GeneID:10351969_photosystem_II_protein_M and psbD_GeneID:10351973_photosystem_II_protein_D2 and psbC_GeneID:10351900_photosystem_II_44_kDa_protein and psbZ_GeneID:10351974_photosystem_II_protein_Z and psbJ_GeneID:10351918_photosystem_II_protein_J and psbL_GeneID:10351919_photosystem_II_protein_L and psbF_GeneID:10351920_photosystem_II_protein_VI and psbE_GeneID:10351921_photosystem_II_protein_V and psbB_GeneID:10351929_photosystem_II_47_kDa_protein and psbT_GeneID:10351930_photosystem_II_protein_T and psbN_GeneID:10351931_photosystem_II_protein_N and psbH_GeneID:10351932_photosystem_II_phosphoprotein and At1g06680 and lcl_JAAGAX010000015.1_prot_KAF2291427.1_1287 and At1g67740 and At1g79040 and At2g06520 and At2g30570 and At3g21055 and At3g50820 and At4g21280) or (psbA_GeneID:10351963_photosystem_II_protein_D1 and psbK_GeneID:10351965_photosystem_II_protein_K and psbI_GeneID:10351889_photosystem_II_protein_I and psbM_GeneID:10351969_photosystem_II_protein_M and psbD_GeneID:10351973_photosystem_II_protein_D2 and psbC_GeneID:10351900_photosystem_II_44_kDa_protein and psbZ_GeneID:10351974_photosystem_II_protein_Z and psbJ_GeneID:10351918_photosystem_II_protein_J and psbL_GeneID:10351919_photosystem_II_protein_L and psbF_GeneID:10351920_photosystem_II_protein_VI and psbE_GeneID:10351921_photosystem_II_protein_V and psbB_GeneID:10351929_photosystem_II_47_kDa_protein and psbT_GeneID:10351930_photosystem_II_protein_T and psbN_GeneID:10351931_photosystem_II_protein_N and psbH_GeneID:10351932_photosystem_II_phosphoprotein and At1g06680 and lcl_JAAGAX010000015.1_prot_KAF2291427.1_1287 and At1g67740 and At1g79040 and At2g06520 and At2g30570 and At3g21055 and At4g05180 and At5g66570) or (psbA_GeneID:10351963_photosystem_II_protein_D1 and psbK_GeneID:10351965_photosystem_II_protein_K and psbI_GeneID:10351889_photosystem_II_protein_I and psbM_GeneID:10351969_photosystem_II_protein_M and psbD_GeneID:10351973_photosystem_II_protein_D2 and psbC_GeneID:10351900_photosystem_II_44_kDa_protein and psbZ_GeneID:10351974_photosystem_II_protein_Z and psbJ_GeneID:10351918_photosystem_II_protein_J and psbL_GeneID:10351919_photosystem_II_protein_L and psbF_GeneID:10351920_photosystem_II_protein_VI and psbE_GeneID:10351921_photosystem_II_protein_V and psbB_GeneID:10351929_photosystem_II_47_kDa_protein and psbT_GeneID:10351930_photosystem_II_protein_T and psbN_GeneID:10351931_photosystem_II_protein_N and psbH_GeneID:10351932_photosystem_II_phosphoprotein and At1g06680 and lcl_JAAGAX010000015.1_prot_KAF2291427.1_1287 and At1g67740 and At1g79040 and At2g06520 and At2g30570 and At3g21055 and At4g21280 and At5g66570) | -
R08409: Plastoquinol:oxidized-plastocyanin oxidoreductase | 2 H+, proton [chloroplast] + 2 Oxidized plastocyanin [chloroplast] + Plastoquinol-9 [chloroplast] → 2 Reduced plastocyanin [chloroplast] + Plastoquinone-9 [chloroplast] + 4 H+, proton [thylakoidLumen] | several | 7.1.1.6 | - | -
PSI_h: photosystem I | Oxidized ferredoxin + Photon + Reduced plastocyanin → Reduced ferredoxin + Oxidized plastocyanin | chloroplast | 1.97.1.12 | (psaB_GeneID:10351903_photosystem_I_P700_chlorophyll_a_apoprotein_A2 and psaA_GeneID:10351904_photosystem_I_P700_chlorophyll_a_apoprotein_A1 and psaI_GeneID:10351914_photosystem_I_subunit_VIII and psaJ_GeneID:10351984_photosystem_I_subunit_IX and psaC_GeneID:10351953_photosystem_I_subunit_VII and At1g03130 and At1g08380 and lcl_JAAGAX010000004.1_prot_KAF2317857.1_101 and At1g31330 and lcl_JAAGAX010000010.1_prot_KAF2301206.1_2755 and At1g55670 and At2g20260 and At2g46820 and At4g12800 and At5g64040) or (psaB_GeneID:10351903_photosystem_I_P700_chlorophyll_a_apoprotein_A2 and psaA_GeneID:10351904_photosystem_I_P700_chlorophyll_a_apoprotein_A1 and psaI_GeneID:10351914_photosystem_I_subunit_VIII and psaJ_GeneID:10351984_photosystem_I_subunit_IX and psaC_GeneID:10351953_photosystem_I_subunit_VII and At1g03130 and At1g08380 and lcl_JAAGAX010000004.1_prot_KAF2317857.1_101 and At1g31330 and At1g55670 and At2g20260 and At2g46820 and At3g16140 and At4g12800 and At5g64040) or (psaB_GeneID:10351903_photosystem_I_P700_chlorophyll_a_apoprotein_A2 and psaA_GeneID:10351904_photosystem_I_P700_chlorophyll_a_apoprotein_A1 and psaI_GeneID:10351914_photosystem_I_subunit_VIII and psaJ_GeneID:10351984_photosystem_I_subunit_IX and psaC_GeneID:10351953_photosystem_I_subunit_VII and At1g03130 and At1g08380 and lcl_JAAGAX010000004.1_prot_KAF2317857.1_101 and At1g31330 and lcl_JAAGAX010000010.1_prot_KAF2301206.1_2755 and At1g55670 and At2g46820 and At4g12800 and At4g28750 and At5g64040) or (psaB_GeneID:10351903_photosystem_I_P700_chlorophyll_a_apoprotein_A2 and psaA_GeneID:10351904_photosystem_I_P700_chlorophyll_a_apoprotein_A1 and psaI_GeneID:10351914_photosystem_I_subunit_VIII and psaJ_GeneID:10351984_photosystem_I_subunit_IX and psaC_GeneID:10351953_photosystem_I_subunit_VII and At1g08380 and lcl_JAAGAX010000004.1_prot_KAF2317857.1_101 and At1g31330 and lcl_JAAGAX010000010.1_prot_KAF2301206.1_2755 and At1g55670 and At2g20260 and At2g46820 and At4g02770 and At4g12800 and At5g64040) or (psaB_GeneID:10351903_photosystem_I_P700_chlorophyll_a_apoprotein_A2 and psaA_GeneID:10351904_photosystem_I_P700_chlorophyll_a_apoprotein_A1 and psaI_GeneID:10351914_photosystem_I_subunit_VIII and psaJ_GeneID:10351984_photosystem_I_subunit_IX and psaC_GeneID:10351953_photosystem_I_subunit_VII and At1g03130 and At1g08380 and lcl_JAAGAX010000004.1_prot_KAF2317857.1_101 and At1g31330 and At1g55670 and At2g46820 and At3g16140 and At4g12800 and At4g28750 and At5g64040) or (psaB_GeneID:10351903_photosystem_I_P700_chlorophyll_a_apoprotein_A2 and psaA_GeneID:10351904_photosystem_I_P700_chlorophyll_a_apoprotein_A1 and psaI_GeneID:10351914_photosystem_I_subunit_VIII and psaJ_GeneID:10351984_photosystem_I_subunit_IX and psaC_GeneID:10351953_photosystem_I_subunit_VII and At1g08380 and lcl_JAAGAX010000004.1_prot_KAF2317857.1_101 and At1g31330 and At1g55670 and At2g20260 and At2g46820 and At3g16140 and At4g02770 and At4g12800 and At5g64040) or (psaB_GeneID:10351903_photosystem_I_P700_chlorophyll_a_apoprotein_A2 and psaA_GeneID:10351904_photosystem_I_P700_chlorophyll_a_apoprotein_A1 and psaI_GeneID:10351914_photosystem_I_subunit_VIII and psaJ_GeneID:10351984_photosystem_I_subunit_IX and psaC_GeneID:10351953_photosystem_I_subunit_VII and At1g08380 and lcl_JAAGAX010000004.1_prot_KAF2317857.1_101 and At1g31330 and lcl_JAAGAX010000010.1_prot_KAF2301206.1_2755 and At1g55670 and At2g46820 and At4g02770 and At4g12800 and At4g28750 and At5g64040) or (psaB_GeneID:10351903_photosystem_I_P700_chlorophyll_a_apoprotein_A2 and psaA_GeneID:10351904_photosystem_I_P700_chlorophyll_a_apoprotein_A1 and psaI_GeneID:10351914_photosystem_I_subunit_VIII and psaJ_GeneID:10351984_photosystem_I_subunit_IX and psaC_GeneID:10351953_photosystem_I_subunit_VII and At1g08380 and lcl_JAAGAX010000004.1_prot_KAF2317857.1_101 and At1g31330 and At1g55670 and At2g46820 and At3g16140 and At4g02770 and At4g12800 and At4g28750 and At5g64040) | -
R01195: Ferredoxin:NADP+ oxidoreductase | Nicotinamide adenine dinucleotide phosphate + H+, proton + 2 Reduced ferredoxin ⇌ Nicotinamide adenine dinucleotide phosphate - reduced + 2 Oxidized ferredoxin | chloroplast | 1.18.1.2 | At1g20020 and lcl_JAAGAX010000006.1_prot_KAF2312400.1_137 | -
NDH_h: ferredoxin---quinone oxidoreductase (H+-translocating); NDH-1L complex; 7.1.1.10 | 6 H+, proton [chloroplast] + 2 Reduced ferredoxin [chloroplast] + Plastoquinone-9 [chloroplast] → 2 Oxidized ferredoxin [chloroplast] + Plastoquinol-9 [chloroplast] + 4 H+, proton [thylakoidLumen] | several | 7.1.1.- | lcl_JAAGAX010000014.1_prot_KAF2293090.1_129 or lcl_JAAGAX010000014.1_prot_KAF2293094.1_133 or ndhA_GeneID:10351957_NADH_dehydrogenase_subunit_1 or ndhB_GeneID:10351948_NADH_dehydrogenase_subunit_2 or ndhB_GeneID:10351990_NADH_dehydrogenase_subunit_2 or ndhC_GeneID:10351909_NADH_dehydrogenase_subunit_3 or ndhD_GeneID:10351952_NADH_dehydrogenase_subunit_4 or ndhE_GeneID:10351954_NADH_dehydrogenase_subunit_4L or ndhG_GeneID:10351955_NADH_dehydrogenase_subunit_6 or ndhH_GeneID:10351958_NADH_dehydrogenase_subunit_7 or ndhI_GeneID:10351956_NADH_dehydrogenase_subunit_I or ndhJ_GeneID:10351980_NADH_dehydrogenase_subunit_J or ndhK_GeneID:10351908_NADH_dehydrogenase_subunit_K | -

Genes: At1g20020, lcl_JAAGAX010000006.1_prot_KAF2312400.1_137, atpA_GeneID:10351898_ATP_synthase_CF1_alpha_subunit, atpF_GeneID:10351897_ATP_synthase_CF0_B_subunit, atpH_GeneID:10351896_ATP_synthase_CF0_C_subunit, atpI_GeneID:10351895_ATP_synthase_CF0_A_subunit, atpE_GeneID:10351982_ATP_synthase_CF1_epsilon_subunit, atpB_GeneID:10351911_ATP_synthase_CF1_beta_subunit, psaB_GeneID:10351903_photosystem_I_P700_chlorophyll_a_apoprotein_A2, psaA_GeneID:10351904_photosystem_I_P700_chlorophyll_a_apoprotein_A1, psaI_GeneID:10351914_photosystem_I_subunit_VIII, psaJ_GeneID:10351984_photosystem_I_subunit_IX, psaC_GeneID:10351953_photosystem_I_subunit_VII, At1g03130, At1g08380, lcl_JAAGAX010000004.1_prot_KAF2317857.1_101, At1g31330, lcl_JAAGAX010000010.1_prot_KAF2301206.1_2755, At1g55670, At2g20260, At2g46820, At4g12800, At5g64040, At3g16140, At4g28750, At4g02770, psbA_GeneID:10351963_photosystem_II_protein_D1, psbK_GeneID:10351965_photosystem_II_protein_K, psbI_GeneID:10351889_photosystem_II_protein_I, psbM_GeneID:10351969_photosystem_II_protein_M, psbD_GeneID:10351973_photosystem_II_protein_D2, psbC_GeneID:10351900_photosystem_II_44_kDa_protein, psbZ_GeneID:10351974_photosystem_II_protein_Z, psbJ_GeneID:10351918_photosystem_II_protein_J, psbL_GeneID:10351919_photosystem_II_protein_L, psbF_GeneID:10351920_photosystem_II_protein_VI, psbE_GeneID:10351921_photosystem_II_protein_V, psbB_GeneID:10351929_photosystem_II_47_kDa_protein, psbT_GeneID:10351930_photosystem_II_protein_T, psbN_GeneID:10351931_photosystem_II_protein_N, psbH_GeneID:10351932_photosystem_II_phosphoprotein, At1g06680, lcl_JAAGAX010000015.1_prot_KAF2291427.1_1287, At1g67740, At1g79040, At2g06520, At2g30570, At3g21055, At3g50820, At4g05180, At4g21280, At5g66570, lcl_JAAGAX010000014.1_prot_KAF2293090.1_129, lcl_JAAGAX010000014.1_prot_KAF2293094.1_133, ndhA_GeneID:10351957_NADH_dehydrogenase_subunit_1, ndhB_GeneID:10351948_NADH_dehydrogenase_subunit_2, ndhB_GeneID:10351990_NADH_dehydrogenase_subunit_2, ndhC_GeneID:10351909_NADH_dehydrogenase_subunit_3, ndhD_GeneID:10351952_NADH_dehydrogenase_subunit_4, ndhE_GeneID:10351954_NADH_dehydrogenase_subunit_4L, ndhG_GeneID:10351955_NADH_dehydrogenase_subunit_6, ndhH_GeneID:10351958_NADH_dehydrogenase_subunit_7, ndhI_GeneID:10351956_NADH_dehydrogenase_subunit_I, ndhJ_GeneID:10351980_NADH_dehydrogenase_subunit_J, ndhK_GeneID:10351908_NADH_dehydrogenase_subunit_K